Cardiolipin Biosynthesis CL(14:0/16:1(9Z)/22:5(7Z,10Z,13Z,16Z,19Z)/18:2(9Z,12Z)) (SMP0274678)

Organism: Mus musculus
Category: Metabolite Pathway / Metabolic

Summary:
Cardiolipin (CL) is an important component of the inner mitochondrial membrane where it constitutes about 20% of the total lipid composition. It is essential for the optimal function of numerous enzymes that are involved in mitochondrial energy metabolism (Wikipedia). Cardiolipin biosynthesis occurs mainly in the mitochondria, but there also exists an alternative synthesis route for CDP-diacylglycerol that takes place in the endoplasmic reticulum. This second route may supplement this pathway. All membrane-localized enzymes are coloured dark green in the image. First, dihydroxyacetone phosphate (or glycerone phosphate) from glycolysis is used by the cytosolic enzyme glycerol-3-phosphate dehydrogenase [NAD(+)] to synthesize sn-glycerol 3-phosphate. Second, the mitochondrial outer membrane enzyme glycerol-3-phosphate acyltransferase esterifies an acyl-group to the sn-1 position of sn-glycerol 3-phosphate to form 1-acyl-sn-glycerol 3-phosphate (lysophosphatidic acid or LPA). Third, the enzyme 1-acyl-sn-glycerol-3-phosphate acyltransferase converts LPA into phosphatidic acid (PA or 1,2-diacyl-sn-glycerol 3-phosphate) by esterifying an acyl-group to the sn-2 position of the glycerol backbone. PA is then transferred to the inner mitochondrial membrane to continue cardiolipin synthesis. Fourth, magnesium-dependent phosphatidate cytidylyltransferase catalyzes the conversion of PA into CDP-diacylglycerol. Fifth, CDP-diacylglycerol--glycerol-3-phosphate 3-phosphatidyltransferase synthesizes phosphatidylglycerophosphate (PGP). Sixth, phosphatidylglycerophosphatase and protein-tyrosine phosphatase dephosphorylates PGP to form phosphatidylglycerol (PG). Last, cardiolipin synthase catalyzes the synthesis of cardiolipin by transferring a phosphatidyl group from a second CDP-diacylglycerol to PG. It requires a divalent metal cation cofactor.

Reactions among these elements:
1. Dihydroxyacetone phosphate + NADH => Glycerol 3-phosphate + NAD; catalyst: Glycerol-3-phosphate dehydrogenase [NAD(+)], cytoplasmic (Gpd1)
2. CDP-DG(14:0/16:1(9Z)) + Glycerol 3-phosphate => PGP(14:0/16:1(9Z)) + Cytidine monophosphate; catalyst: CDP-diacylglycerol--glycerol-3-phosphate 3-phosphatidyltransferase, mitochondrial
3. Tetradecanoyl-CoA  + Glycerol 3-phosphate => Coenzyme A + LysoPA(14:0/0:0); catalyst: Glycerol-3-phosphate acyltransferase (Gpam), glycerol-3-phosphate acyltransferase
4. LysoPA(14:0/0:0) + Palmitoleyl-CoA => Coenzyme A + PA(14:0/16:1(9Z)); catalyst: 1-Acyl-sn-glycerol-3-phosphate acyltransferase epsilon

Proteins:
Glycerol-3-phosphate dehydrogenase [NAD(+)], cytoplasmic (Gpd1, P13707); Glycerol-3-phosphate dehydrogenase [NAD(+)], cytoplasmic (Gpd1, Q5DTS5); 1-Acyl-sn-glycerol-3-phosphate acyltransferase epsilon (Agpat5, Q9D1E8); 1-acyl-sn-glycerol-3-phosphate acyltransferase epsilon (Agpat5, Q8CGN6); Phosphatidate cytidylyltransferase 2 (Cds2, Q99L43); Phosphatidate cytidylyltransferase 2 (Cds2, Q6NSU1); CDP-diacylglycerol--glycerol-3-phosphate 3-phosphatidyltransferase, mitochondrial (Pgs1, Q8BHF7); CDP-diacylglycerol--glycerol-3-phosphate 3-phosphatidyltransferase, mitochondrial (Pgs1, Q8R4R7); Phosphatidylglycerophosphatase and protein-tyrosine phosphatase 1 (Ptpmt1, Q66GT5); Phosphatidylglycerophosphatase and protein-tyrosine phosphatase 1 (Ptpmt1, Q9D622); Glycerol-3-phosphate acyltransferase; Cardiolipin synthase

Genes in the diagram:
Gpam, Crls1

Metabolites:
CDP-DG(14:0/16:1(9Z)); CDP-DG(22:5(7Z,10Z,13Z,16Z,19Z)/18:2(9Z,12Z)); Coenzyme A; Cytidine monophosphate; Cytidine triphosphate; Dihydroxyacetone phosphate; Glycerol 3-phosphate; Hydrogen Ion; LysoPA(14:0/0:0); NAD; NADH; PA(14:0/16:1(9Z)); Palmitoleyl-CoA; PG(16:0/16:0); PGP(14:0/16:1(9Z)); Phosphate; Pyrophosphate; Tetradecanoyl-CoA ; Water

References:
PMID 3027100, PMID 3755721, PMID 3015943, PMID 1721057, PMID 16682971, PMID 16141072